akk_GCF_023516715.1 (Zhangjyfree/fast-mic-manuscript): genome-scale metabolic model of an organism or community that the file does not name
File akk_GCF_023516715.1.xml in the GitHub repository Zhangjyfree/fast-mic-manuscript.
gapseq version: 2.0.0 9b137060; Sequence DB version: 1.4 (Bacteria, 2025-12-01)

The model has 1437 reactions, 1285 metabolites and 371 genes. Metabolites by compartment: cytosol 1144, extracellular space 138, periplasm 3.

Subsystems (reactions, genes):
- Reactions with no subsystem: 283, 49
- Exchange and demand reactions: 138, 0
- palmitate biosynthesis II (type II fatty acid synthase): 114, 9
- stearate biosynthesis II (bacteria and plants): 114, 9
- PWY-8279: 113, 9
- stearate biosynthesis IV: 100, 8
- anteiso-branched-chain fatty acid biosynthesis: 90, 10
- odd iso-branched-chain fatty acid biosynthesis: 90, 10
- even iso-branched-chain fatty acid biosynthesis: 90, 10
- fatty acid elongation -- saturated: 88, 4
- palmitoleate biosynthesis I (from (5Z)-dodec-5-enoate): 81, 9
- mycolate biosynthesis: 79, 5
- streptorubin B biosynthesis: 77, 4
- MUC-GLYCAN DEG: 76, 24
- 8-amino-7-oxononanoate biosynthesis I: 76, 6
- gondoate biosynthesis (anaerobic): 75, 4
- oleate biosynthesis IV (anaerobic): 75, 4
- (5Z)-dodecenoate biosynthesis II: 75, 4
- (5Z)-dodecenoate biosynthesis I: 75, 4
- cis-vaccenate biosynthesis: 71, 9
- 8-amino-7-oxononanoate biosynthesis IV: 59, 5
- glycolysis I (from glucose 6-phosphate): 44, 12
- PWY-8427: 44, 2
- glycolysis II (from fructose 6-phosphate): 40, 11
- glycolysis III (from glucose): 40, 12
- palmitate biosynthesis I (type I fatty acid synthase): 40, 9
- glycolysis IV (plant cytosol): 37, 12
- long chain fatty acid ester synthesis (engineered): 34, 2
- formaldehyde assimilation II (assimilatory RuMP Cycle): 33, 4
- octane oxidation: 33, 0
- long-chain fatty acid activation: 33, 0
- wax esters biosynthesis II: 33, 0
- 6-gingerol analog biosynthesis (engineered): 33, 0
- fatty acid salvage: 33, 0
- oleate beta-oxidation: 33, 0
- BIFIDOSHUNT2: 32, 9
- methylaspartate cycle: 31, 11
- TCA cycle I (prokaryotic): 31, 11
- melibiose degradation: 31, 4
- Bifidobacterium shunt: 30, 9
- TCA cycle VII (acetate-producers): 29, 6
- TCA cycle VI (Helicobacter): 28, 5
- reductive TCA cycle I: 27, 7
- partial TCA cycle (obligate autotrophs): 27, 5
- TCA cycle V (2-oxoglutarate synthase): 27, 8
- methylglyoxal degradation III: 27, 5
- 1,3-propanediol biosynthesis (engineered): 26, 5
- heterolactic fermentation: 25, 13
- TCA cycle IV (2-oxoglutarate decarboxylase): 25, 6
- L-isoleucine biosynthesis I (from threonine): 24, 5
- Calvin-Benson-Bassham cycle: 24, 5
- pyrimidine deoxyribonucleotides de novo biosynthesis I: 23, 5
- L-isoleucine biosynthesis III: 22, 6
- pyrimidine deoxyribonucleotides de novo biosynthesis II: 22, 4
- gluconeogenesis I: 22, 13
- L-valine biosynthesis: 21, 4
- glycogen degradation I: 21, 4
- pyrimidine deoxyribonucleotides de novo biosynthesis III: 21, 4
- FOLATE-SYN-GS1: 21, 6
- tRNA charging: 21, 21
- reductive TCA cycle II: 20, 6
- L-methionine biosynthesis I: 20, 7
- L-isoleucine biosynthesis II: 19, 9
- pyruvate fermentation to isobutanol (engineered): 19, 8
- TCA cycle VIII (Chlamydia): 19, 11
- L-tyrosine degradation V (Stickland reaction): 19, 4
- pentose phosphate pathway (non-oxidative branch) II: 19, 4
- L-phenylalanine degradation VI (Stickland reaction): 18, 4
- phenylethylamine degradation I: 18, 2
- L-tryptophan degradation VI (via tryptamine): 18, 2
- aromatic biogenic amine degradation (bacteria): 18, 2
- TYR-DEG-4HPAC: 18, 2
- pyrimidine deoxyribonucleotides dephosphorylation: 17, 2
- phosphatidylethanolamine biosynthesis I: 17, 1
- PWY-8017-2: 16, 4
- L-tryptophan degradation IV (via indole-3-lactate): 16, 4
- N10-formyl-tetrahydrofolate biosynthesis: 16, 6
- L-isoleucine biosynthesis IV: 15, 4
- tunicamycin biosynthesis: 15, 2
- (S)-lactate fermentation to propanoate, acetate and hydrogen: 15, 9
- Entner-Doudoroff pathway III (semi-phosphorylative): 14, 8
- L-phenylalanine biosynthesis I: 14, 4
- glycogen degradation II: 14, 3
- methylerythritol phosphate pathway I: 14, 5
- methylerythritol phosphate pathway II: 14, 5
- peptidoglycan recycling I: 13, 13
- 2-oxoglutarate decarboxylation to succinyl-CoA: 13, 5
- pyruvate fermentation to propanoate I: 13, 7
- incomplete reductive TCA cycle: 13, 5
- PWY-8086-GS: 13, 8
- L-phenylalanine degradation II (anaerobic): 13, 4
- L-tyrosine biosynthesis I: 13, 4
- pentose phosphate pathway (non-oxidative branch): 13, 1
- L-tyrosine degradation II: 12, 3
- 4-hydroxyphenylpyruvate biosynthesis: 12, 3
- L-tyrosine degradation IV (to 4-methylphenol): 12, 3
- L-tyrosine degradation I: 12, 3
- D-galactose degradation I (Leloir pathway): 11, 3
- UMP biosynthesis I: 11, 7
- PEPTIDOGLYCANSYN-PWY2: 11, 8
- UDP-N-acetylmuramoyl-pentapeptide biosynthesis II (lysine-containing): 11, 7
- starch biosynthesis: 11, 3
- L-leucine biosynthesis: 11, 5
- pentose phosphate pathway (partial): 11, 1
- L-histidine biosynthesis: 11, 8
- ethylmalonyl-CoA pathway: 11, 3
- fatty acid biosynthesis initiation I: 11, 3
- pyruvate fermentation to (R)-acetoin I: 10, 3
- glycine cleavage: 10, 6
- L-arginine biosynthesis II (acetyl cycle): 10, 10
- formaldehyde assimilation I (serine pathway): 10, 8
- indole-3-acetate biosynthesis VI (bacteria): 10, 4
- tetrahydrofolate biosynthesis: 10, 3
- 4-oxopentanoate degradation: 10, 1
- di-trans,poly-cis-undecaprenyl phosphate biosynthesis: 10, 2
- pyrimidine deoxyribonucleotides biosynthesis from CTP: 9, 5
- NAD de novo biosynthesis I (from aspartate): 9, 4
- L-arginine biosynthesis I (via L-ornithine): 9, 10
- L-arginine degradation X (arginine monooxygenase pathway): 9, 2
- glyoxylate cycle: 9, 3
- UDP-N-acetylmuramoyl-pentapeptide biosynthesis I (meso-diaminopimelate containing): 9, 7
- pyruvate fermentation to butanol I: 9, 5
- sucrose degradation II (sucrose synthase): 9, 2
- sucrose degradation IV (sucrose phosphorylase): 9, 2
- folate transformations I: 9, 5
- 3-methylbutanol biosynthesis (engineered): 9, 9
- (R)- and (S)-3-hydroxybutanoate biosynthesis (engineered): 9, 1
- PWY-8425: 9, 1
- polyhydroxybutanoate biosynthesis: 9, 1
- pyruvate fermentation to (S)-acetoin: 8, 3
- pyruvate decarboxylation to acetyl CoA: 8, 6
- chitin degradation II (Vibrio): 8, 10
- chitin degradation III (Serratia): 8, 10
- peptidoglycan recycling II: 8, 10
- pyrimidine deoxyribonucleotide phosphorylation: 8, 2
- L-proline degradation I: 8, 1
- ammonia assimilation cycle III: 8, 5
- L-arginine biosynthesis III (via N-acetyl-L-citrulline): 8, 9
- pyridoxal 5'-phosphate biosynthesis I: 8, 4
- L-glutamate degradation II: 8, 4
- L-lysine biosynthesis III: 8, 6
- UMP biosynthesis II: 8, 7
- UDP-N-acetylmuramoyl-pentapeptide biosynthesis III (meso-diaminopimelate containing): 8, 6
- TRPSYN-PWY2: 8, 6
- succinate to cytochrome bd oxidase electron transfer: 8, 3
- pyruvate fermentation to (R)-acetoin II: 7, 2
- NAD salvage pathway II (PNC IV cycle): 7, 4
- NAD salvage pathway I (PNC VI cycle): 7, 4
- 2-oxoisovalerate decarboxylation to isobutanoyl-CoA: 7, 5
- purine nucleobases degradation II (anaerobic): 7, 2
- ethylene biosynthesis II (microbes): 7, 1
- L-asparagine biosynthesis III (tRNA-dependent): 7, 4
- indole-3-acetate biosynthesis III (bacteria): 7, 1
- indole-3-acetate biosynthesis IV (bacteria): 7, 1
- acrylonitrile degradation I: 7, 1
- L-aspartate degradation I: 7, 3
- L-aspartate biosynthesis: 7, 3
- sulfolactate degradation III: 7, 3
- (R)-cysteate degradation: 7, 3
- L-lysine biosynthesis I: 7, 6
- L-lysine biosynthesis II: 7, 6
- L-lysine biosynthesis VI: 7, 7
- UMP biosynthesis III: 7, 6
- L-tryptophan biosynthesis: 7, 6
- L-cysteine degradation II: 7, 5
- S-(6-hydroxy-4-methylhexan-4-yl)-L-cysteinylglycine degradation: 7, 5
- glucosylglycerol biosynthesis: 7, 2
- folate polyglutamylation: 7, 3
- dTDP-L-rhamnose biosynthesis: 7, 3
- glycogen biosynthesis I (from ADP-D-Glucose): 7, 2
- glycogen biosynthesis III (from alpha-maltose 1-phosphate): 7, 2
- L-leucine degradation I: 7, 2
- phosphopantothenate biosynthesis I: 7, 4
- D-arabinose degradation I: 7, 4
- aerobic respiration I (cytochrome c): 7, 1
- succinate to cytochrome bo oxidase electron transfer: 7, 1
- NADH to fumarate electron transfer: 7, 1
- hydrogen to fumarate electron transfer: 7, 1
- glycerol-3-phosphate to fumarate electron transfer: 7, 1
- succinate to chytochrome c oxidase via cytochrome c6: 7, 1
- succinate to cytochrome c oxidase via plastocyanin: 7, 1
- succinate to plastoquinol oxidase: 7, 1
- butanol and isobutanol biosynthesis (engineered): 6, 8
- tetrapyrrole biosynthesis I (from glutamate): 6, 5
- tetrapyrrole biosynthesis II (from glycine): 6, 3
- EXC-STARCH-N27: 6, 2
- NAD de novo biosynthesis IV (anaerobic): 6, 3
- NAD de novo biosynthesis III: 6, 3
- S-adenosyl-L-methionine cycle II: 6, 3
- L-arginine degradation I (arginase pathway): 6, 1
- L-alanine degradation I: 6, 4
- ansatrienin biosynthesis: 6, 4
- PWY-8072: 6, 4
- 6-hydroxymethyl-dihydropterin diphosphate biosynthesis I: 6, 1
- L-lysine degradation V: 6, 6
- L-ornithine degradation II (Stickland reaction): 6, 5
- L-cysteine biosynthesis I: 6, 4
- photorespiration II: 6, 4
- ethylene glycol biosynthesis (engineered): 6, 6
- L-cysteine biosynthesis III (from L-homocysteine): 6, 5
- IMPSYN-HIGH-HCO3: 6, 4
- inosine-5'-phosphate biosynthesis I: 6, 4
- L-isoleucine degradation I: 6, 1
- L-valine degradation I: 6, 1
- lactose degradation III: 6, 6
- LNT-DEGRADATION: 6, 6
- guanosine ribonucleotides de novo biosynthesis: 6, 3
- N-acetylneuraminate and N-acetylmannosamine degradation II: 6, 2
- acyl-[acyl-carrier protein] thioesterase pathway: 6, 5
- palmitoleate biosynthesis II (plants and bacteria): 6, 5
- bacterial bioluminescence: 6, 5
- mycobacterial sulfolipid biosynthesis: 6, 5
- NAD biosynthesis from 2-amino-3-carboxymuconate semialdehyde: 5, 2
- urea cycle: 5, 6
- UTP and CTP de novo biosynthesis: 5, 2
- pyruvate fermentation to ethanol I: 5, 5
- L-glutamate degradation V (via hydroxyglutarate): 5, 2
- L-glutamate degradation XI (reductive Stickland reaction): 5, 2
- L-glutamate biosynthesis I: 5, 3
- ammonia assimilation cycle II: 5, 4
- glutaminyl-tRNAgln biosynthesis via transamidation: 5, 2
- pyridoxal 5'-phosphate salvage I: 5, 1
- erythro-tetrahydrobiopterin biosynthesis I: 5, 1
- preQ0 biosynthesis: 5, 1
- threo-tetrahydrobiopterin biosynthesis: 5, 1
- 6-hydroxymethyl-dihydropterin diphosphate biosynthesis IV (Plasmodium): 5, 1
- tetrahydromonapterin biosynthesis: 5, 1
- ARGSYN-SUCC-PWY: 5, 6
- L-arginine biosynthesis IV (archaebacteria): 5, 6
- vancomycin resistance II: 5, 4
- staphyloferrin A biosynthesis: 5, 4
- staphylopine biosynthesis: 5, 4
- PWY-8140: 5, 4
- L-cysteine biosynthesis VII (from S-sulfo-L-cysteine): 5, 2
- L-methionine degradation II: 5, 5
- L-phenylalanine biosynthesis II: 5, 4
- erythritol biosynthesis I: 5, 5
- GDP-mannose biosynthesis: 5, 2
- sucrose degradation III (sucrose invertase): 5, 2
- uracil degradation I (reductive): 5, 1
- thymine degradation: 5, 1
- reductive glycine pathway of autotrophic CO2 fixation: 5, 3
- glucose and glucose-1-phosphate degradation: 5, 1
- GDP-glucose biosynthesis: 5, 1
- streptomycin biosynthesis: 5, 1
- UDP-alpha-D-glucose biosynthesis I: 5, 1
- CDP-6-deoxy-D-gulose biosynthesis: 5, 1
- NAD phosphorylation and dephosphorylation: 5, 2
- diethylphosphate degradation: 5, 2
- sedoheptulose bisphosphate bypass: 5, 3
- L-threonine degradation III (to methylglyoxal): 5, 3
- ADP-L-glycero-beta-D-manno-heptose biosynthesis: 5, 3
- thiazole component of thiamine diphosphate biosynthesis I: 5, 5
- THIAZOLE-SYN-GS1: 5, 5
- mycobactin biosynthesis: 5, 2
- peptidoglycan maturation (meso-diaminopimelate containing): 5, 5
- superoxide radicals degradation: 4, 2
- PWY2: 4, 2
- UTP and CTP dephosphorylation I: 4, 4
- purine deoxyribonucleosides salvage: 4, 1
- L-methionine degradation I (to L-homocysteine): 4, 2
- S-adenosyl-L-methionine salvage I: 4, 2
- PWY-6151-GS: 4, 2
- methylgallate degradation: 4, 3
- protocatechuate degradation I (meta-cleavage pathway): 4, 3
- glycine betaine degradation I: 4, 1
- L-threonine degradation I: 4, 2
- glycine betaine degradation III: 4, 1
- 2-aminoethylphosphonate degradation I: 4, 2
- L-threonine degradation IV: 4, 0
- pyruvate fermentation to ethanol III: 4, 4
- 2'-deoxy-alpha-D-ribose 1-phosphate degradation: 4, 1
- L-aspartate degradation II (aerobic): 4, 3
- L-aspartate degradation III (anaerobic): 4, 3
- L-asparagine degradation I: 4, 1
- L-glutamine degradation I: 4, 1
- L-ornithine biosynthesis I: 4, 5
- L-lysine biosynthesis V: 4, 6
- itaconate degradation: 4, 2
- L-homoserine biosynthesis: 4, 3
- THRBIOSYN-GS: 4, 3
- dimethyl sulfide biosynthesis from methionine: 4, 5
- N-acetylglucosamine degradation I: 4, 2
- chitin derivatives degradation: 4, 2
- 1,5-anhydrofructose degradation: 4, 1
- sucrose biosynthesis III: 4, 1
- formaldehyde oxidation I: 4, 1
- UDP-N-acetyl-D-glucosamine biosynthesis I: 4, 1
- propanoyl CoA degradation I: 4, 2
- 3-hydroxypropanoate cycle: 4, 2
- conversion of succinate to propanoate: 4, 5
- GDP-L-fucose biosynthesis I (from GDP-D-mannose): 4, 2
- L-valine degradation II: 4, 4
- L-alanine biosynthesis I: 4, 1
- bisabolene biosynthesis (engineered): 4, 1
- CMP-3-deoxy-D-manno-octulosonate biosynthesis: 4, 3
- tetrahydrofolate biosynthesis II: 4, 2
- dTDP-N-acetylthomosamine biosynthesis: 4, 3
- cob(II)yrinate a,c-diamide biosynthesis II (late cobalt incorporation): 4, 2
- cob(II)yrinate a,c-diamide biosynthesis I (early cobalt insertion): 4, 2
- L-proline biosynthesis I: 4, 2
- 2-carboxy-1,4-naphthoquinol biosynthesis: 4, 2
- lipid IVA biosynthesis: 4, 4
- lipid IVA biosynthesis (P. putida): 4, 4
- lipid IVA biosynthesis (P. gingivalis): 4, 4
- lipid IVA biosynthesis (generic): 4, 4
- lipid IVA biosynthesis (Vibrio cholerae serogroup O1 El Tor): 4, 4
- lipid IVA biosynthesis (H. pylori): 4, 4
- thiazole component of thiamine diphosphate biosynthesis II: 4, 4
- heptadecane biosynthesis: 4, 1
- alkane biosynthesis I: 4, 1
- beta-D-glucuronide and D-glucuronate degradation: 4, 3
- oleandomycin activation/inactivation: 3, 3
- UTP and CTP dephosphorylation II: 3, 2
- ATP biosynthesis: 3, 1
- CMP phosphorylation: 3, 1
- reductive monocarboxylic acid cycle: 3, 1
- ethanol degradation I: 3, 4
- acetylene degradation: 3, 4
- ethanolamine utilization: 3, 4
- tetracenomycin C biosynthesis: 3, 3
- curacin A biosynthesis: 3, 3
- L-glutamine biosynthesis I: 3, 2
- L-glutamate degradation IX (via 4-aminobutanoate): 3, 1
- mycolyl-arabinogalactan-peptidoglycan complex biosynthesis: 3, 1
- UDP-alpha-D-galactose biosynthesis: 3, 1
- L-threonine degradation II: 3, 2
- ectoine biosynthesis: 3, 3
- norspermidine biosynthesis: 3, 3
- dipicolinate biosynthesis: 3, 3
- L-arginine degradation IV (arginine decarboxylase/agmatine deiminase pathway): 3, 3
- putrescine biosynthesis II: 3, 3
- L-homocysteine biosynthesis: 3, 3
- S-methyl-5-thio-alpha-D-ribose 1-phosphate degradation II: 3, 3
- S-methyl-5-thio-alpha-D-ribose 1-phosphate degradation III: 3, 3
- D-xylose degradation IV: 3, 1
- 2-amino-3-hydroxycyclopent-2-enone biosynthesis: 3, 1
- reductive acetyl coenzyme A pathway I (homoacetogenic bacteria): 3, 2
- LWP-GS: 3, 2
- formate assimilation into 5,10-methylenetetrahydrofolate: 3, 2
- phosphate acquisition: 3, 2
- pyrimidine ribonucleosides salvage III: 3, 1
- adenosine ribonucleotides de novo biosynthesis: 3, 2
- L-isoleucine biosynthesis V: 3, 0
- L-leucine degradation IV (Stickland reaction): 3, 0
- L-valine degradation III (oxidative Stickland reaction): 3, 0
- PWY-8184: 3, 0
- L-leucine degradation V (oxidative Stickland reaction): 3, 0
- mono-trans, poly-cis decaprenyl phosphate biosynthesis: 3, 1
- PWY-8187: 3, 2
- CMP-8-amino-3,8-dideoxy-D-manno-octulosonate biosynthesis: 3, 2
- D-arabinose degradation II: 3, 1
- L-tyrosine biosynthesis II: 3, 4
- L-tyrosine biosynthesis III: 3, 4
- N-acetylneuraminate and N-acetylmannosamine degradation I: 3, 1
- L-arginine degradation IX (arginine:pyruvate transaminase pathway): 3, 2
- Entner-Doudoroff shunt: 3, 3
- N-acetyl-D-galactosamine degradation: 3, 3
- D-galactosamine and N-acetyl-D-galactosamine degradation: 3, 3
- fucose degradation: 3, 4
- dTDP-D-desosamine biosynthesis: 3, 2
- dTDP-N-acetylviosamine biosynthesis: 3, 2
- biotin biosynthesis from 8-amino-7-oxononanoate I: 3, 3
- siroheme biosynthesis: 3, 1
- factor 430 biosynthesis: 3, 1
- 2FLHYD: 3, 6
- lipid IVA biosynthesis (2,3-diamino-2,3-dideoxy-D-glucopyranose-containing): 3, 3
- thioredoxin pathway: 3, 1
- mupirocin biosynthesis: 3, 2
- glutathione-glutaredoxin redox reactions: 3, 0
- PPI-HYD: 2, 2
- (aminomethyl)phosphonate degradation: 2, 2
- glyphosate degradation III: 2, 2
- pyruvate fermentation to ethanol II: 2, 6
- pyruvate fermentation to acetoin III: 2, 3
- NA-F0F1ATPSYN: 2, 1
- PI-ABC-TRANS: 2, 4
- arsenate detoxification I: 2, 4
- NAD salvage pathway III (to nicotinamide riboside): 2, 2
- polyphosphate metabolism: 2, 1
- NAD biosynthesis III (from nicotinamide): 2, 0
- NAD salvage pathway IV (from nicotinamide riboside): 2, 0
- S-adenosyl-L-methionine biosynthesis: 2, 1
- L-carnitine degradation III: 2, 3
- L-malate degradation II: 2, 3
- L-serine degradation: 2, 0
- 2-hydroxypenta-2,4-dienoate degradation: 2, 0
- triethylamine degradation: 2, 0
- 2-deoxy-D-ribose degradation I: 2, 0
- sulfoacetaldehyde degradation IV: 2, 0
- L-alanine degradation II (to D-lactate): 2, 2
- L-glutamate biosynthesis II: 2, 2
- L-glutamate degradation X: 2, 2
- teichuronic acid biosynthesis (B. subtilis 168): 2, 2
- adipate biosynthesis: 2, 2
- adipate degradation: 2, 2
- 6-hydroxymethyl-dihydropterin diphosphate biosynthesis III (Chlamydia): 2, 1
- flavin biosynthesis I (bacteria and plants): 2, 1
- spermidine biosynthesis II: 2, 2
- PWY-6559-2: 2, 2
- grixazone biosynthesis: 2, 2
- L-methionine biosynthesis IV: 2, 2
- platensimycin biosynthesis: 2, 2
- cremeomycin biosynthesis: 2, 2
- L-tryptophan degradation II (via pyruvate): 2, 1
- glycine biosynthesis IV: 2, 0
- crotonyl-CoA/ethylmalonyl-CoA/hydroxybutyryl-CoA cycle (engineered): 2, 1
- CDP-diacylglycerol biosynthesis I: 2, 1
- CDP-diacylglycerol biosynthesis III: 2, 1
- CDP-diacylglycerol biosynthesis II: 2, 1
- beta-alanine degradation II: 2, 1
- beta-alanine biosynthesis II: 2, 1
- 2-methylcitrate cycle II: 2, 2
- 2-methylcitrate cycle I: 2, 2
- glycine biosynthesis I: 2, 1
- 4-hydroxy-2(1H)-quinolone biosynthesis: 2, 1
- PRPP biosynthesis: 2, 1
- RIB5PISOM-RXN-PWY: 2, 0
- purine ribonucleosides degradation: 2, 1
- GAPDHSYNEC-RXN-PWY: 2, 1
- pyrimidine ribonucleosides salvage II: 2, 1
- mevalonate pathway II (archaea): 2, 0
- isoprene biosynthesis II (engineered): 2, 0
- mevalonate pathway I: 2, 0
- inosine 5'-phosphate degradation: 2, 1
- pyruvate fermentation to butanol II (engineered): 2, 1
- formaldehyde oxidation VII (THF pathway): 2, 1
- ethylene glycol degradation: 2, 0
- lactate biosynthesis (archaea): 2, 2
- trans, trans-farnesyl diphosphate biosynthesis: 2, 1
- chorismate biosynthesis from 3-dehydroquinate: 2, 2
- 4-aminobenzoate biosynthesis: 2, 3
- 3-dehydroquinate biosynthesis I: 2, 2
- heparin degradation: 2, 4
- heparan sulfate degradation: 2, 4
- pyrimidine deoxyribonucleosides salvage: 2, 1
- thiamine salvage IV (yeast): 2, 3
- PWY-8440: 2, 3
- dTDP-D-forosamine biosynthesis: 2, 2
- dTDP-3-acetamido-alpha-D-fucose biosynthesis: 2, 2
- dTDP-D-olivose, dTDP-D-oliose and dTDP-D-mycarose biosynthesis: 2, 2
- dTDP-L-olivose biosynthesis: 2, 2
- dTDP-L-mycarose biosynthesis: 2, 2
- dTDP-L-megosamine biosynthesis: 2, 2
- dTDP-4-O-demethyl-beta-L-noviose biosynthesis: 2, 2
- dTDP-D-beta-fucofuranose biosynthesis: 2, 2
- dTDP-3-acetamido-3,6-dideoxy-alpha-D-glucose biosynthesis: 2, 2
- dTDP-6-deoxy-alpha-D-allose biosynthesis: 2, 2
- dTDP-alpha-D-mycaminose biosynthesis: 2, 2
- dTDP-beta-L-4-epi-vancosamine biosynthesis: 2, 2
- dTDP-beta-L-digitoxose biosynthesis: 2, 2
- dTDP-D-ravidosamine and dTDP-4-acetyl-D-ravidosamine biosynthesis: 2, 2
- dTDP-L-daunosamine biosynthesis: 2, 2
- dTDP-sibirosamine biosynthesis: 2, 2
- D-fructuronate degradation: 2, 3
- 1,2-propanediol biosynthesis from lactate (engineered): 2, 5
- biotin biosynthesis from 8-amino-7-oxononanoate II: 2, 2
- biotin biosynthesis from 8-amino-7-oxononanoate III: 2, 2
- L-arginine degradation VI (arginase 2 pathway): 2, 1
- indolmycin biosynthesis: 2, 1
- anthranilate degradation II (aerobic): 2, 1
- 5-aminoimidazole ribonucleotide biosynthesis I: 2, 2
- 5-aminoimidazole ribonucleotide biosynthesis II: 2, 2
- adenosylcobalamin biosynthesis from adenosylcobinamide-GDP I: 2, 1
- adeninyl adenosylcobamide biosynthesis from adenosylcobinamide-GDP: 2, 1
- 2-methyladeninyl adenosylcobamide biosynthesis from adenosylcobinamide-GDP: 2, 1
- 5-methoxy-6-methylbenzimidazolyl adenosylcobamide biosynthesis from adenosylcobinamide-GDP: 2, 1
- 5-methoxybenzimidazolyl adenosylcobamide biosynthesis from adenosylcobinamide-GDP: 2, 1
- 5-methylbenzimidazolyl adenosylcobamide biosynthesis from adenosylcobinamide-GDP: 2, 1
- 5-hydroxybenzimidazolyl adenosylcobamide biosynthesis from adenosylcobinamide-GDP: 2, 1
- benzimidazolyl adenosylcobamide biosynthesis from adenosylcobinamide-GDP: 2, 1
- (5R)-carbapenem carboxylate biosynthesis: 2, 1
- proline to cytochrome bo oxidase electron transfer: 2, 1
- adenosylcobinamide-GDP biosynthesis from cobyrinate a,c-diamide: 2, 2
- benzoyl-CoA degradation III (anaerobic): 2, 2
- lactate fermentation to acetate, CO2 and hydrogen (Desulfovibrionales): 2, 2
- 4-amino-2-methyl-5-diphosphomethylpyrimidine biosynthesis: 2, 1
- pyruvate to cytochrome bd oxidase electron transfer: 2, 3
- molybdopterin biosynthesis: 2, 2
- [2Fe-2S] iron-sulfur cluster biosynthesis: 2, 2
- tRNA-uridine 2-thiolation and selenation (bacteria): 2, 2
- bis(guanylyl molybdopterin) cofactor sulfurylation: 2, 2
- cytidylyl molybdenum cofactor sulfurylation: 2, 2
- L-alanine biosynthesis III: 2, 2
- glycolate and glyoxylate degradation I: 1, 1
- dipyrromethane cofactor biosynthesis: 1, 0
- arsenate detoxification III (mycothiol): 1, 1
- poly(ribitol phosphate) wall teichoic acid biosynthesis I (B. subtilis): 1, 1
- poly(ribitol phosphate) wall teichoic acid biosynthesis II (S. aureus): 1, 1
- poly(3-O-beta-D-glucopyranosyl-N-acetylgalactosamine 1-phosphate) wall teichoic acid biosynthesis: 1, 1
- arsenate detoxification II: 1, 1
- molybdenum cofactor biosynthesis: 1, 1
- roxarsone degradation I: 1, 1
- PWY-8421: 1, 1
- PWY-8422: 1, 1
- PWY-8423: 1, 1
- PWY2B4Q-9: 1, 1
- poly(glycerol phosphate) wall teichoic acid biosynthesis: 1, 1
- guadinomine B biosynthesis: 1, 2
- pyruvate fermentation to acetate II: 1, 1
- L-glutamate degradation I: 1, 1
- 4-aminobutanoate degradation V: 1, 1
- ethene biosynthesis IV (engineered): 1, 1
- L-glutamine degradation II: 1, 2
- L-glutamate biosynthesis III: 1, 2
- coenzyme B biosynthesis: 1, 2
- FeMo cofactor biosynthesis: 1, 2
- oxalate degradation IV: 1, 3
- UDP-alpha-D-glucuronate biosynthesis (from UDP-glucose): 1, 1
- glycine biosynthesis III: 1, 5
- UDP-N-acetyl-D-galactosamine biosynthesis I: 1, 1
- toxoflavin biosynthesis: 1, 1
- PWY-8402: 1, 1
- beta-alanine biosynthesis III: 1, 1
- PWY-8419: 1, 1
- putrescine biosynthesis I: 1, 1
- spermidine biosynthesis III: 1, 1
- arginine dependent acid resistance: 1, 1
- L-arginine degradation III (arginine decarboxylase/agmatinase pathway): 1, 1
- D-cycloserine biosynthesis: 1, 1
- L-homophenylalanine biosynthesis: 1, 3
- vancomycin resistance I: 1, 1
- PWY-8274: 1, 1
- jadomycin biosynthesis: 1, 1
- alginate biosynthesis II (bacterial): 1, 1
- GDP-D-rhamnose biosynthesis: 1, 1
- GDP-6-deoxy-D-talose biosynthesis: 1, 1
- GDP-D-perosamine biosynthesis: 1, 1
- GDP-L-colitose biosynthesis: 1, 1
- GDP-mycosamine biosynthesis: 1, 1
- PWY-8225: 1, 1
- GDP-N-formyl-alpha-D-perosamine biosynthesis: 1, 1
- L-cysteine degradation III: 1, 3
- pyrimidine nucleobases salvage I: 1, 1
- L-tryptophan degradation V (side chain pathway): 1, 4
- cytidine-5'-diphosphate-glycerol biosynthesis: 1, 4
- (S)-propane-1,2-diol degradation: 1, 4
- ethanol degradation II: 1, 4
- aldoxime degradation: 1, 1
- ARGDEGRAD-PWY2: 1, 1
- L-citrulline degradation: 1, 1
- L-rhamnose degradation II: 1, 0
- L-lactaldehyde degradation (aerobic): 1, 0
- aminopropanol phosphate biosynthesis II: 1, 1
- UDP-beta-L-arabinose biosynthesis I (from UDP-alpha-D-xylose): 1, 1
- L-serine biosynthesis I: 1, 1
- purine nucleobases degradation I (anaerobic): 1, 1
- tetrahydrofolate salvage from 5,10-methenyltetrahydrofolate: 1, 1
- geranyl diphosphate biosynthesis: 1, 1
- taurine biosynthesis I: 1, 1
- taurine degradation III: 1, 1
- vitamin B6 degradation: 1, 1
- salinosporamide A biosynthesis: 1, 1
- bacilysin biosynthesis: 1, 1
- chloramphenicol biosynthesis: 1, 2
- beta-(1,4)-mannan degradation: 1, 1
- beta-1,4-D-mannosyl-N-acetyl-D-glucosamine degradation: 1, 1
- L-arginine degradation VIII (arginine oxidase pathway): 1, 0
- L-arginine degradation XI: 1, 0
- geranylgeranyl diphosphate biosynthesis: 1, 1
- thiamine diphosphate biosynthesis III (Staphylococcus): 1, 2
- D-xylose degradation V: 1, 1
- D-xylose degradation VI: 1, 1
- L-arabinose degradation III: 1, 1
- L-arabinose degradation V: 1, 1
- D-galactonate degradation: 1, 1
- coenzyme A biosynthesis I (prokaryotic): 1, 1
- 8-amino-7-oxononanoate biosynthesis III: 1, 2
- 8-amino-7-oxononanoate biosynthesis II: 1, 2
- galactitol degradation: 1, 2
- lactose and galactose degradation I: 1, 2
- fructose degradation: 1, 2
- tetrahydromethanopterin biosynthesis: 1, 0
- 2,5-xylenol and 3,5-xylenol degradation: 1, 2
- 2-aminoethylphosphonate degradation II: 1, 1
- 2-aminoethylphosphonate biosynthesis: 1, 1
- L-arginine degradation II (AST pathway): 1, 1
- D-phenylglycine degradation: 1, 1
- UDP-N,N'-diacetylbacillosamine biosynthesis: 1, 1
- CMP-diacetamido-8-epilegionaminic acid biosynthesis: 1, 1
- lactose degradation II: 1, 6
- adenosylcobinamide-GDP salvage from cobinamide I: 1, 1
- adenosylcobinamideGDP salvage from cobinamide II: 1, 1
- adenosylcobinamide-GDP salvage from assorted adenosylcobamides: 1, 1
- 4-aminobenzoate biosynthesis II: 1, 1
- PYR-TO-BUT-NADPH: 1, 1
- D-arabitol degradation: 1, 1
- GDP-D-glycero-alpha-D-manno-heptose biosynthesis: 1, 1
- taurine degradation I: 1, 1
- hypotaurine degradation: 1, 1
- aminopropanol phosphate biosynthesis I: 1, 1
- pyoverdine I biosynthesis: 1, 1
- rhizobactin 1021 biosynthesis: 1, 1
- ectoine degradation: 1, 1
- baumannoferrin biosynthesis: 1, 1
- thiosulfate oxidation II (via tetrathionate): 1, 1
- bryostatin biosynthesis: 1, 1
- pederin biosynthesis: 1, 1
- PWY-8438: 1, 1
- arsenate detoxification III: 1, 1
- L-glutamate biosynthesis V: 1, 1
- pyruvate fermentation to butanoate: 1, 0
- pyruvate fermentation to acetone: 1, 0
- pyruvate fermentation to hexanol (engineered): 1, 0
- isopropanol biosynthesis (engineered): 1, 0
- PWY-8189: 1, 0
- PWY-8275: 1, 0
- PYR-ACCOA-FROX: 1, 0
- very long chain fatty acid biosynthesis I: 1, 1
- L-selenocysteine biosynthesis I (bacteria): 1, 1
- queuosine biosynthesis: 1, 1
- queuosine biosynthesis II (queuine salvage): 1, 1
- queuosine biosynthesis III (queuosine salvage): 1, 1
- creatinine degradation III: 1, 1
- malonate degradation I (biotin-independent): 1, 0
- pyruvate to cytochrome bo oxidase electron transfer: 1, 1
- acetoin degradation: 1, 1
- L-malate degradation I: 1, 1
- cis-genanyl-CoA degradation: 1, 1
- NADH to cytochrome bd oxidase electron transfer I: 1, 2
- NADH to cytochrome bd oxidase electron transfer II: 1, 2
- phenazine-1-carboxylate biosynthesis: 1, 1
- validamycin biosynthesis: 1, 1
- L-rhamnose degradation III: 1, 1
- 2-methylpropene degradation: 1, 1
- methyl tert-butyl ether degradation: 1, 1
- D-threitol degradation: 1, 1
- L-threitol degradation: 1, 1
- erythritol degradation II: 1, 1
- erythritol degradation I: 1, 1
- D-apionate degradation II (RLP decarboxylase): 1, 1
- D-apionate degradation I (xylose isomerase family decarboxylase): 1, 1
- diazepinomicin biosynthesis: 1, 1
- L-ascorbate biosynthesis VI (engineered pathway): 1, 2
- putrescine degradation V: 1, 1
- D-galacturonate degradation I: 1, 2
- 4-deoxy-L-threo-hex-4-enopyranuronate degradation: 1, 2
- D-glucosaminate degradation: 1, 2
- 3,6-anhydro-alpha-L-galactopyranose degradation: 1, 2
- acetate formation from acetyl-CoA (succinate): 1, 1
- succinate fermentation to butanoate: 1, 1
- 5,6-dimethylbenzimidazole biosynthesis II (anaerobic): 1, 1
- PWY-8095: 1, 1
- PWY-8096: 1, 1
- PWY-8097: 1, 1
- PWY-8431: 1, 0
- D-serine degradation: 1, 0

Biomass reaction Bacterial Gram-negative biomass reaction: 34.9229 H2O + 0.00338811 TPP + 40.1655 ATP + 0.00338811 NAD + 0.00338811 FAD + 0.145888 L-Methionine + 0.00338811 S-Adenosyl-L-methionine + 0.00338811 CoA + 0.00338811 NADP + 0.204842 L-Serine + 0.249808 L-Glutamate + 0.249808 L-Glutamine + 0.00338811 Pyridoxal phosphate + 0.228824 L-Aspartate + 0.487625 L-Alanine + 0.581552 Glycine + 0.203372 GTP + 0.325749 L-Lysine + 0.228824 L-Asparagine + 0.00729445 Sulfate + 0.280784 L-Arginine + 0.136423 UTP + 0.126318 CTP + 0.0539585 L-Tryptophan + 0.175865 L-Phenylalanine + 0.130899 L-Tyrosine + 0.240815 L-Threonine + 0.0869331 L-Cysteine + 0.00338811 Tetrahydrofolate + 0.00338811 10-Formyltetrahydrofolate + 0.00338811 5-Methyltetrahydrofolate + 0.427671 L-Leucine + 0.0246833 dATP + 0.00338811 Putrescine + 0.0899308 L-Histidine + 0.401691 L-Valine + 0.0254861 dCTP + 0.0254861 dGTP + 0.275788 L-Isoleucine + 0.0246833 TTP + 0.013799 Bactoprenyl diphosphate + 0.00729445 Mn2+ + 0.00729445 Zn2+ + 0.00729445 Co2+ + 0.00729445 fe3 + 0.00338811 ACP + 0.00729445 Ca2+ + 0.00729445 Cu2+ + 0.00729445 Fe2+ + 0.00338811 GSH + 0.209839 L-Proline + 0.00338811 Menaquinone 8 + 0.00338811 2-Demethylmenaquinone 8 + 0.00729445 K+ + 0.00729445 Mg + 0.0104044 phosphatidylethanolamine dioctadecanoyl + 0.0104044 Diisoheptadecanoylphosphatidylethanolamine + 0.0104044 Dianteisoheptadecanoylphosphatidylethanolamine + 0.00729445 Cl- + 0.00338811 Spermidine + 0.00338811 Riboflavin + 0.00338811 Heme + 0.00338811 Calomide + 0.00338811 Siroheme + 0.0104044 Phosphatidylglycerol dioctadecanoyl + 0.0104044 Stearoylcardiolipin (B. subtilis) + 0.0104044 Diisoheptadecanoylphosphatidylglycerol + 0.0104044 Isoheptadecanoylcardiolipin (B. subtilis) + 0.0104044 Dianteisoheptadecanoylphosphatidylglycerol + 0.0104044 Anteisoheptadecanoylcardiolipin (B. subtilis) + 0.013799 core oligosaccharide lipid A + 0.013799 Peptidoglycan polymer (n subunits) => 0.731928 PPi + 39.9927 Phosphate + 40 H+ + 40 ADP + 0.00338811 Dimethylbenzimidazole + 0.00338811 apo-ACP + 0.00338811 Cobinamide + 0.013799 Peptidoglycan polymer (n-1 subunits) + Biomass